Pathway: Degradation of aromatic compounds - Mycosarcoma maydis
KEGG pathway uma01220
Organism: Mycosarcoma maydis (Eukaryotes > Fungi > Basidiomycetes > Ustilaginomycetes)
Genes are placed on KEGG's reference pathway by orthology. The organism may not use every step.
Only part of this genome's gene assignments is listed here.
Class: Pathway map

Reactions
* Catechol => cis,cis-Muconate. Catechol + Oxygen <=> cis,cis-Muconate (R00817, EC 1.13.11.1). Catalysed by catechol 1,2-dioxygenase: UMAG_05586.
* 4-Methylcatechol => 3-Methyl-cis,cis-hexadienedioate. 4-Methylcatechol + Oxygen <=> 3-Methyl-cis,cis-hexadienedioate (R05299, EC 1.13.11.1). Catalysed by catechol 1,2-dioxygenase: UMAG_05586.
* Benzoate => 4-Hydroxybenzoate. Benzoate + [Reduced NADPH---hemoprotein reductase] + Oxygen <=> 4-Hydroxybenzoate + [Oxidized NADPH---hemoprotein reductase] + H2O (R01295, EC 1.14.14.92). Catalysed by benzoate 4-monooxygenase: UMAG_00005.
* 2-Carboxy-2,5-dihydro-5-oxofuran-2-acetate => 2-Oxo-2,3-dihydrofuran-5-acetate. 2-Carboxy-2,5-dihydro-5-oxofuran-2-acetate <=> 2-Oxo-2,3-dihydrofuran-5-acetate + CO2 (R03470, EC 4.1.1.44). Catalysed by 4-carboxymuconolactone decarboxylase: UMAG_11574.
* Salicylate => Catechol. Salicylate + Oxygen + NADH + H+ <=> Catechol + CO2 + NAD+ + H2O (R00818, EC 1.14.13.1). Catalysed by salicylate hydroxylase: UMAG_05230.
* epsilon-Caprolactone => 6-Hydroxyhexanoic acid. epsilon-Caprolactone + H2O <=> 6-Hydroxyhexanoic acid (R03751, EC 3.1.1.17). Catalysed by gluconolactonase: UMAG_05603.
* 6-Hydroxyhexanoic acid => Adipate semialdehyde. 6-Hydroxyhexanoic acid + NADP+ <=> Adipate semialdehyde + NADPH + H+ (R05231, EC 1.1.1.2). Catalysed by alcohol dehydrogenase (NADP+): UMAG_01861.
* 1-Hydroxy-2-naphthoate => Naphthalene-1,2-diol. 1-Hydroxy-2-naphthoate + NADH + H+ + Oxygen <=> Naphthalene-1,2-diol + CO2 + NAD+ + H2O (R05632, EC 1.14.13.1). Catalysed by salicylate hydroxylase: UMAG_05230.
* 3-Methylsalicylate => 2,3-Dihydroxytoluene. 3-Methylsalicylate + Oxygen + NADH + H+ <=> 2,3-Dihydroxytoluene + NAD+ + CO2 + H2O (R06915, EC 1.14.13.1). Catalysed by salicylate hydroxylase: UMAG_05230.
* 1-Hydroxymethylnaphthalene => 1-Naphthaldehyde. 1-Hydroxymethylnaphthalene + NAD+ <=> 1-Naphthaldehyde + NADH + H+ (R06917, EC 1.1.1.1). Catalysed by S-(hydroxymethyl)glutathione dehydrogenase / alcohol dehydrogenase: UMAG_10973; alcohol dehydrogenase, propanol-preferring: UMAG_01984, UMAG_10605.
* (2-Naphthyl)methanol => 2-Naphthaldehyde. (2-Naphthyl)methanol + NAD+ <=> 2-Naphthaldehyde + NADH + H+ (R06927, EC 1.1.1.1). Catalysed by S-(hydroxymethyl)glutathione dehydrogenase / alcohol dehydrogenase: UMAG_10973; alcohol dehydrogenase, propanol-preferring: UMAG_01984, UMAG_10605.
